Os_PlantSeed_SEED_model (rtsantos3/RiceMM): Cyanoamino acid metabolism
Organism: Oryza sativa Japonica Group
3 reactions and 3 genes.
The model file names no subsystems; reactions are grouped by the subsystem or pathway that their identifiers have in BiGG, VMH, KEGG or MetaCyc, so a group may be only a fragment of its pathway.

reaction | equation | compartment | EC | gene rule | PMID
rxn00937_m0: L-Asparagine hydro-lyase | L-Asparagine ⇌ H2O + L-3-Cyanoalanine | matrix | 4.2.1.65 | LOC_Os02g42330 or LOC_Os02g42350 | -
rxn00343_m0: 3-Cyano-L-alanine aminohydrolase | 2 H2O + L-3-Cyanoalanine → NH3 + L-Aspartate | matrix | 3.5.5.4 | LOC_Os02g42330 or LOC_Os02g42350 | -
rxn02516_m0: L-cysteine hydrogen-sulfide-lyase (adding HCN) | L-Cysteine + HCN ⇌ H+ + H2S + L-3-Cyanoalanine | matrix | 4.4.1.9 | LOC_Os04g08350 | -

Genes: LOC_Os02g42330, LOC_Os02g42350, LOC_Os04g08350